Pathway: Biosynthesis of secondary metabolites - Sesamum indicum (sesame) (part 1 of 6)
KEGG pathway sind01110
Organism: Sesamum indicum (sesame) (Eukaryotes > Plants > Eudicots > Sesame family)
Genes are placed on KEGG's reference pathway by orthology. The organism may not use every step.
Class: Pathway map

## Phytosterol biosynthesis, squalene 2,3-epoxide => campesterol/sitosterol (module M00917, complete in this genome)
(1) (S)-2,3-Epoxysqualene <=> Cycloartenol (R03200, EC 5.4.99.8). Catalysed by cycloartenol synthase: 105161989, CAS1 (105173846).
(2) Cycloartenol <=> 24-Methylidenecycloartanol. Cycloartenol + S-Adenosyl-L-methionine <=> 24-Methylidenecycloartanol + S-Adenosyl-L-homocysteine (R07481, EC 2.1.1.41). Catalysed by sterol 24-C-methyltransferase: SMT1 (105169293).
(3) 24-Methylidenecycloartanol <=> 3beta-Hydroxy-4beta,14alpha-dimethyl-9beta,19-cyclo-5alpha-ergost-24(24(1))-en-4alpha-carboxylate. 24-Methylidenecycloartanol + 6 Ferrocytochrome b5 + 3 Oxygen + 6 H+ <=> 3beta-Hydroxy-4beta,14alpha-dimethyl-9beta,19-cyclo-5alpha-ergost-24(24(1))-en-4alpha-carboxylate + 6 Ferricytochrome b5 + 4 H2O (R12377, EC 1.14.18.10). Catalysed by plant 4,4-dimethylsterol C-4alpha-methyl-monooxygenase: 105155669, 105164199, 105173233.
(4) 3beta-Hydroxy-4beta,14alpha-dimethyl-9beta,19-cyclo-5alpha-ergost-24(24(1))-en-4alpha-carboxylate <=> Cycloeucalenone. 3beta-Hydroxy-4beta,14alpha-dimethyl-9beta,19-cyclo-5alpha-ergost-24(24(1))-en-4alpha-carboxylate + NAD+ <=> Cycloeucalenone + NADH + CO2 + H+ (R12371, EC 1.1.1.418). Catalysed by plant 3beta-hydroxysteroid-4alpha-carboxylate 3-dehydrogenase: 105164848, 105165847, 105172010.
(5) Cycloeucalenone <=> Cycloeucalenol. Reaction R12399. No gene is listed for this step.
(6) Cycloeucalenol <=> Obtusifoliol (R03775, EC 5.5.1.9). Catalysed by cycloeucalenol cycloisomerase: CPI1 (105171061).
(7) Obtusifoliol <=> 4alpha-Methyl-5alpha-ergosta-8,14,24(28)-trien-3beta-ol. Obtusifoliol + 3 [Reduced NADPH---hemoprotein reductase] + 3 Oxygen <=> 4alpha-Methyl-5alpha-ergosta-8,14,24(28)-trien-3beta-ol + Formate + 3 [Oxidized NADPH---hemoprotein reductase] + 4 H2O (R05731, EC 1.14.14.154). Catalysed by sterol 14alpha-demethylase: 105168491, 105169754.
(8) 4alpha-Methyl-5alpha-ergosta-8,14,24(28)-trien-3beta-ol <=> 4alpha-Methylfecosterol. 4alpha-Methyl-5alpha-ergosta-8,14,24(28)-trien-3beta-ol + NADPH + H+ <=> 4alpha-Methylfecosterol + NADP+ (R07483, EC 1.3.1.70). Catalysed by Delta14-sterol reductase: FK (105174121).
(9) 4alpha-Methylfecosterol <=> 24-Methylenelophenol (R07484, EC 5.3.3.5). Catalysed by cholestenol Delta-isomerase: HYD1 (105163782).
(10) 24-Methylenelophenol <=> 24-Ethylidenelophenol. S-Adenosyl-L-methionine + 24-Methylenelophenol <=> S-Adenosyl-L-homocysteine + 24-Ethylidenelophenol (R05776, EC 2.1.1.143). Catalysed by 24-methylenesterol C-methyltransferase: 105169815, 105173015.
(11) 24-Ethylidenelophenol <=> 4alpha-Carboxy-stigmasta-7,24(24(1))-dien-3beta-ol. 24-Ethylidenelophenol + 6 Ferrocytochrome b5 + 3 Oxygen + 6 H+ <=> 4alpha-Carboxy-stigmasta-7,24(24(1))-dien-3beta-ol + 6 Ferricytochrome b5 + 4 H2O (R12379, EC 1.14.18.11). Catalysed by plant 4alpha-monomethylsterol monooxygenase: 105170642.
(12) 4alpha-Carboxy-stigmasta-7,24(24(1))-dien-3beta-ol <=> Avenastenone. 4alpha-Carboxy-stigmasta-7,24(24(1))-dien-3beta-ol + NAD+ <=> Avenastenone + NADH + CO2 + H+ (R12376, EC 1.1.1.418). Catalysed by plant 3beta-hydroxysteroid-4alpha-carboxylate 3-dehydrogenase: 105164848, 105165847, 105172010.
(13) Avenastenone <=> Delta7-Avenasterol. Reaction R12401. No gene is listed for this step.
(14) Delta7-Avenasterol <=> 5-Dehydroavenasterol. Delta7-Avenasterol + 2 Ferrocytochrome b5 + Oxygen + 2 H+ <=> 5-Dehydroavenasterol + 2 Ferricytochrome b5 + 2 H2O (R07486, EC 1.14.19.20). Catalysed by Delta7-sterol 5-desaturase: 105177929.
(15) 5-Dehydroavenasterol <=> Isofucosterol (R07487, EC 1.3.1.21). Catalysed by 7-dehydrocholesterol reductase: DWF5 (105157928).
(16) Isofucosterol <=> beta-Sitosterol. Isofucosterol + NADPH + H+ <=> beta-Sitosterol + NADP+ (R07488, EC 1.3.1.-). Catalysed by Delta24-sterol reductase: DWF1 (105175842).
(17) From the product of step 9: 24-Methylenelophenol <=> 3beta-Hydroxyergosta-7,24(24(1))-dien-4alpha-carboxylate. 24-Methylenelophenol + 6 Ferrocytochrome b5 + 3 Oxygen + 6 H+ <=> 3beta-Hydroxyergosta-7,24(24(1))-dien-4alpha-carboxylate + 6 Ferricytochrome b5 + 4 H2O (R12378, EC 1.14.18.11). Catalysed by plant 4alpha-monomethylsterol monooxygenase: 105170642.
(18) 3beta-Hydroxyergosta-7,24(24(1))-dien-4alpha-carboxylate <=> Episterone. 3beta-Hydroxyergosta-7,24(24(1))-dien-4alpha-carboxylate + NAD+ <=> Episterone + NADH + CO2 + H+ (R12375, EC 1.1.1.418). Catalysed by plant 3beta-hydroxysteroid-4alpha-carboxylate 3-dehydrogenase: 105164848, 105165847, 105172010.
(19) Episterone <=> Episterol. Reaction R12400. No gene is listed for this step.
(20) Episterol <=> 5-Dehydroepisterol. Episterol + 2 Ferrocytochrome b5 + Oxygen + 2 H+ <=> 5-Dehydroepisterol + 2 Ferricytochrome b5 + 2 H2O (R07491, EC 1.14.19.20). Catalysed by Delta7-sterol 5-desaturase: 105177929.
(21) 5-Dehydroepisterol <=> 24-Methylenecholesterol (R07492, EC 1.3.1.21). Catalysed by 7-dehydrocholesterol reductase: DWF5.
(22) 24-Methylenecholesterol <=> Campesterol. 24-Methylenecholesterol + NADPH + H+ <=> Campesterol + NADP+ (R07493, EC 1.3.1.-). Catalysed by Delta24-sterol reductase: DWF1.

## Jasmonic acid biosynthesis (module M00113, complete in this genome)
(1) (9Z,12Z,15Z)-Octadecatrienoic acid <=> 13(S)-HPOT. (9Z,12Z,15Z)-Octadecatrienoic acid + Oxygen <=> 13(S)-HPOT (R07869, EC 1.13.11.12). Catalysed by lipoxygenase: 105157809, 105163543, 105163615, LOX6 (105168387).
(2) 13(S)-HPOT <=> (9Z,15Z)-(13S)-12,13-Epoxyoctadeca-9,11,15-trienoic acid. 13(S)-HPOT <=> (9Z,15Z)-(13S)-12,13-Epoxyoctadeca-9,11,15-trienoic acid + H2O (R07863, EC 4.2.1.92). Catalysed by hydroperoxide dehydratase: AOS (105159196), 105169595.
(3) (9Z,15Z)-(13S)-12,13-Epoxyoctadeca-9,11,15-trienoic acid <=> (9S,13S,15Z)-12-Oxophyto-10,15-dienoate (R03402, EC 5.3.99.6). Catalysed by allene oxide cyclase: 105162178, 105177957.
(4) (9S,13S,15Z)-12-Oxophyto-10,15-dienoate <=> (9S,13S,15Z)-12-Oxo-10,11-dihydrophyto-15-enoate. (9S,13S,15Z)-12-Oxo-10,11-dihydrophyto-15-enoate + NADP+ <=> (9S,13S,15Z)-12-Oxophyto-10,15-dienoate + NADPH + H+ (R03401, EC 1.3.1.42). Catalysed by 12-oxophytodienoic acid reductase: 105161302, 105169077, 105169079, 105169080, 105169420, OPR3 (105173673), 105175272, 105179306.
(5) (9S,13S,15Z)-12-Oxo-10,11-dihydrophyto-15-enoate <=> OPC8-CoA. ATP + (9S,13S,15Z)-12-Oxo-10,11-dihydrophyto-15-enoate + CoA <=> AMP + Diphosphate + OPC8-CoA (R07887, EC 6.2.1.-). Catalysed by OPC-8:0 CoA ligase 1: 105161077, 105177940.
(6) OPC8-CoA <=> trans-2-Enoyl-OPC8-CoA. OPC8-CoA + FAD <=> trans-2-Enoyl-OPC8-CoA + FADH2 (R07888, EC 1.3.3.6). Catalysed by acyl-CoA oxidase: 105155937, 105164352, ACX4 (105174578), ACX2 (105176477), 105178460.
(7) trans-2-Enoyl-OPC8-CoA <=> 3-Oxo-OPC8-CoA. 3-Hydroxy-OPC8-CoA <=> trans-2-Enoyl-OPC8-CoA + H2O (R07889, EC 4.2.1.17). Catalysed by enoyl-CoA hydratase/3-hydroxyacyl-CoA dehydrogenase: MFP2 (105156885), AIM1 (105162083), 105165214. Alternatively: 3-Hydroxy-OPC8-CoA + NAD+ <=> 3-Oxo-OPC8-CoA + NADH + H+ (R07890, EC 1.1.1.211, 1.1.1.35). Catalysed by enoyl-CoA hydratase/3-hydroxyacyl-CoA dehydrogenase: MFP2, AIM1, 105165214.
(8) 3-Oxo-OPC8-CoA <=> OPC6-CoA. OPC6-CoA + Acetyl-CoA <=> CoA + 3-Oxo-OPC8-CoA (R07891, EC 2.3.1.16). Catalysed by acetyl-CoA acyltransferase 1: 105158640, 105165712, 105171848.
(9) OPC6-CoA <=> trans-2-Enoyl-OPC6-CoA. OPC6-CoA + FAD <=> trans-2-Enoyl-OPC6-CoA + FADH2 (R07892, EC 1.3.3.6). Catalysed by acyl-CoA oxidase: 105155937, 105164352, ACX4, ACX2, 105178460.
(10) trans-2-Enoyl-OPC6-CoA <=> 3-Oxo-OPC6-CoA. 3-Hydroxy-OPC6-CoA <=> trans-2-Enoyl-OPC6-CoA + H2O (R07893, EC 4.2.1.17). Catalysed by enoyl-CoA hydratase/3-hydroxyacyl-CoA dehydrogenase: MFP2, AIM1, 105165214. Alternatively: 3-Hydroxy-OPC6-CoA + NAD+ <=> 3-Oxo-OPC6-CoA + NADH + H+ (R07894, EC 1.1.1.211, 1.1.1.35). Catalysed by enoyl-CoA hydratase/3-hydroxyacyl-CoA dehydrogenase: MFP2, AIM1, 105165214.
(11) 3-Oxo-OPC6-CoA <=> OPC4-CoA. OPC4-CoA + Acetyl-CoA <=> CoA + 3-Oxo-OPC6-CoA (R07895, EC 2.3.1.16). Catalysed by acetyl-CoA acyltransferase 1: 105158640, 105165712, 105171848.
(12) OPC4-CoA <=> trans-2-Enoyl-OPC4-CoA. OPC4-CoA + FAD <=> trans-2-Enoyl-OPC4-CoA + FADH2 (R07896, EC 1.3.3.6). Catalysed by acyl-CoA oxidase: 105155937, 105164352, ACX4, ACX2, 105178460.
(13) trans-2-Enoyl-OPC4-CoA <=> 3-Oxo-OPC4-CoA. 3-Hydroxy-OPC4-CoA <=> trans-2-Enoyl-OPC4-CoA + H2O (R07897, EC 4.2.1.17). Catalysed by enoyl-CoA hydratase/3-hydroxyacyl-CoA dehydrogenase: MFP2, AIM1, 105165214. Alternatively: 3-Hydroxy-OPC4-CoA + NAD+ <=> 3-Oxo-OPC4-CoA + NADH + H+ (R07898, EC 1.1.1.211, 1.1.1.35). Catalysed by enoyl-CoA hydratase/3-hydroxyacyl-CoA dehydrogenase: MFP2, AIM1, 105165214.
(14) 3-Oxo-OPC4-CoA <=> (+)-7-Isojasmonic acid CoA. (+)-7-Isojasmonic acid CoA + Acetyl-CoA <=> CoA + 3-Oxo-OPC4-CoA (R07899, EC 2.3.1.16). Catalysed by acetyl-CoA acyltransferase 1: 105158640, 105165712, 105171848.
(15) (+)-7-Isojasmonic acid CoA => (+)-7-Isojasmonic acid. Reaction R07902. No gene is listed for this step.

## Monolignol biosynthesis, phenylalanine/tyrosine => monolignol (module M00039, complete in this genome)
(1) L-Phenylalanine <=> trans-Cinnamate. L-Phenylalanine <=> trans-Cinnamate + Ammonia (R00697, EC 4.3.1.24). Catalysed by phenylalanine ammonia-lyase: 105161317, 105161378, 105174307.
(2) trans-Cinnamate <=> 4-Coumarate. trans-Cinnamate + [Reduced NADPH---hemoprotein reductase] + Oxygen <=> 4-Coumarate + [Oxidized NADPH---hemoprotein reductase] + H2O (R02253, EC 1.14.14.91). Catalysed by trans-cinnamate 4-monooxygenase: 105163854, 105170463, 105170464, 105170465, 105170466, 105170468, 110011256.
(3) New starting compound: L-Tyrosine <=> 4-Coumarate. Reaction R00737. No gene is listed for this step.
(4) 4-Coumarate <=> p-Coumaroyl-CoA. ATP + 4-Coumarate + CoA <=> AMP + Diphosphate + p-Coumaroyl-CoA (R01616, EC 6.2.1.12). Catalysed by 4-coumarate--CoA ligase: 105155681, 105158263, 105165431, 4CL3 (105166823), 105166964, 105168386, 105168716, 105168813, 105170261, 105172728, 105176269, ACOS5 (105177316).
(5) p-Coumaroyl-CoA <=> 4-Hydroxycinnamyl aldehyde. 4-Hydroxycinnamyl aldehyde + CoA + NADP+ <=> p-Coumaroyl-CoA + NADPH + H+ (R01615, EC 1.2.1.44). Catalysed by cinnamoyl-CoA reductase: 105158313, 105165128.
(6) 4-Hydroxycinnamyl aldehyde <=> 4-Coumaryl alcohol. 4-Hydroxycinnamyl aldehyde + NADPH + H+ <=> 4-Coumaryl alcohol + NADP+ (R07437, EC 1.1.1.195). Catalysed by cinnamyl-alcohol dehydrogenase: 105156006, 105165982, 105169503, CAD9 (105179042); cinnamyl-alcohol dehydrogenase: 105167246, 105175932.
(7) From the product of step 4: p-Coumaroyl-CoA <=> 4-Coumaroylshikimate. p-Coumaroyl-CoA + Shikimate <=> CoA + 4-Coumaroylshikimate (R02416, EC 2.3.1.133). Catalysed by shikimate O-hydroxycinnamoyltransferase: 105155477, 105156011, 105156673, 105156787, 105158300, 105160994, 105161635, 105165248, 105166275, 105166350, 105166835, 105170772, 105170885, 105172192, 105172238, 105172239, 105172243, 105172354, 105177070.
(8) 4-Coumaroylshikimate <=> 5-O-Caffeoylshikimic acid. 4-Coumaroylshikimate + [Reduced NADPH---hemoprotein reductase] + Oxygen <=> 5-O-Caffeoylshikimic acid + [Oxidized NADPH---hemoprotein reductase] + H2O (R06582, EC 1.14.14.96). Catalysed by 5-O-(4-coumaroyl)-D-quinate 3'-monooxygenase: 105162700, 105172202.
(9) 5-O-Caffeoylshikimic acid <=> Caffeoyl-CoA. 5-O-Caffeoylshikimic acid + CoA <=> Caffeoyl-CoA + Shikimate (R07433, EC 2.3.1.133). Catalysed by shikimate O-hydroxycinnamoyltransferase: 105155477, 105156011, 105156673, 105156787, 105158300, 105160994, 105161635, 105165248, 105166275, 105166350, 105166835, 105170772, 105170885, 105172192, 105172238, 105172239, 105172243, 105172354, 105177070.
(10) Caffeoyl-CoA <=> Feruloyl-CoA. S-Adenosyl-L-methionine + Caffeoyl-CoA <=> S-Adenosyl-L-homocysteine + Feruloyl-CoA (R01942, EC 2.1.1.104). Catalysed by caffeoyl-CoA O-methyltransferase: 105161820, 105161821, 105161833, 105161996, 105169526, 105172712.
(11) Feruloyl-CoA <=> Coniferyl aldehyde. Coniferyl aldehyde + CoA + NADP+ <=> Feruloyl-CoA + NADPH + H+ (R02193, EC 1.2.1.44). Catalysed by cinnamoyl-CoA reductase: 105158313, 105165128.
(12) Coniferyl aldehyde <=> Coniferyl alcohol. Coniferyl alcohol + NADP+ <=> Coniferyl aldehyde + NADPH + H+ (R02593, EC 1.1.1.195). Catalysed by cinnamyl-alcohol dehydrogenase: 105156006, 105165982, 105169503, CAD9; cinnamyl-alcohol dehydrogenase: 105167246, 105175932.
(13) From the product of step 11: Coniferyl aldehyde <=> 5-Hydroxyconiferaldehyde. Coniferyl aldehyde + NADPH + H+ + Oxygen <=> 5-Hydroxyconiferaldehyde + NADP+ + H2O (R06572, EC 1.14.13.-). Catalysed by ferulate-5-hydroxylase: 105171102, 105172923, 105179054.
(14) 5-Hydroxyconiferaldehyde <=> Sinapoyl aldehyde. 5-Hydroxyconiferaldehyde + S-Adenosyl-L-methionine <=> Sinapoyl aldehyde + S-Adenosyl-L-homocysteine (R06576, EC 2.1.1.68). Catalysed by caffeic acid 3-O-methyltransferase / acetylserotonin O-methyltransferase / flavone 3'-O-methyltransferase: LOC105155389 (105155389), LOC105155459 (105155459), LOC105155461 (105155461), LOC105156074 (105156074), LOC105160270 (105160270), LOC105166789 (105166789), LOC105166790 (105166790), LOC105166792 (105166792), LOC105166793 (105166793), LOC105171204 (105171204), LOC105176053 (105176053).
(15) Sinapoyl aldehyde <=> Sinapyl alcohol. Sinapyl alcohol + NADP+ <=> Sinapoyl aldehyde + NADPH + H+ (R03918, EC 1.1.1.195). Catalysed by cinnamyl-alcohol dehydrogenase: 105156006, 105165982, 105169503, CAD9; cinnamyl-alcohol dehydrogenase: 105167246, 105175932.

## Tocopherol/tocotorienol biosynthesis, homogentisate + phytyl/geranylgeranyl-PP => tocopherol/tocotorienol (module M00112, complete in this genome)
(1) Phytyl diphosphate + Homogentisate <=> 2-Methyl-6-phytylquinol. Phytyl diphosphate + Homogentisate <=> 2-Methyl-6-phytylquinol + Diphosphate + CO2 (R07500, EC 2.5.1.115). Catalysed by homogentisate phytyltransferase / homogentisate geranylgeranyltransferase: 105155709, 105162836.
(2) 2-Methyl-6-phytylquinol <=> 2,3-Dimethyl-5-phytylquinol. 2-Methyl-6-phytylquinol + S-Adenosyl-L-methionine <=> 2,3-Dimethyl-5-phytylquinol + S-Adenosyl-L-homocysteine (R07501, EC 2.1.1.295). Catalysed by MPBQ/MSBQ methyltransferase: APG1 (105163320).
(3) 2,3-Dimethyl-5-phytylquinol <=> gamma-Tocopherol (R07502, EC 5.5.1.24). Catalysed by tocopherol cyclase: VTE1 (105164753).
(4) gamma-Tocopherol <=> alpha-Tocopherol. S-Adenosyl-L-methionine + gamma-Tocopherol <=> S-Adenosyl-L-homocysteine + alpha-Tocopherol (R07236, EC 2.1.1.95). Catalysed by tocopherol O-methyltransferase: G-TMT (105174312).
(5) From the product of step 1: 2-Methyl-6-phytylquinol <=> delta-Tocopherol (R07503, EC 5.5.1.24). Catalysed by tocopherol cyclase: VTE1.
(6) delta-Tocopherol <=> beta-Tocopherol. delta-Tocopherol + S-Adenosyl-L-methionine <=> beta-Tocopherol + S-Adenosyl-L-homocysteine (R07504, EC 2.1.1.95). Catalysed by tocopherol O-methyltransferase: G-TMT.
(7) From the substrate of step 1: Geranylgeranyl diphosphate + Homogentisate <=> 6-Geranylgeranyl-2-methylbenzene-1,4-diol. Geranylgeranyl diphosphate + Homogentisate <=> Diphosphate + 6-Geranylgeranyl-2-methylbenzene-1,4-diol + CO2 (R10708, EC 2.5.1.116). Catalysed by homogentisate phytyltransferase / homogentisate geranylgeranyltransferase: 105155709, 105162836.
(8) 6-Geranylgeranyl-2-methylbenzene-1,4-diol <=> 6-Geranylgeranyl-2,3-dimethylbenzene-1,4-diol. S-Adenosyl-L-methionine + 6-Geranylgeranyl-2-methylbenzene-1,4-diol <=> S-Adenosyl-L-homocysteine + 6-Geranylgeranyl-2,3-dimethylbenzene-1,4-diol (R10710, EC 2.1.1.295). Catalysed by MPBQ/MSBQ methyltransferase: APG1.
(9) 6-Geranylgeranyl-2,3-dimethylbenzene-1,4-diol <=> gamma-Tocotrienol. gamma-Tocotrienol <=> 6-Geranylgeranyl-2,3-dimethylbenzene-1,4-diol (R10624, EC 5.5.1.24). Catalysed by tocopherol cyclase: VTE1.
(10) gamma-Tocotrienol <=> alpha-Tocotrienol. S-Adenosyl-L-methionine + gamma-Tocotrienol <=> S-Adenosyl-L-homocysteine + alpha-Tocotrienol (R10491, EC 2.1.1.95). Catalysed by tocopherol O-methyltransferase: G-TMT.
(11) From the product of step 7: 6-Geranylgeranyl-2-methylbenzene-1,4-diol <=> delta-Tocotrienol. delta-Tocotrienol <=> 6-Geranylgeranyl-2-methylbenzene-1,4-diol (R10623, EC 5.5.1.24). Catalysed by tocopherol cyclase: VTE1.
(12) delta-Tocotrienol <=> beta-Tocotrienol. S-Adenosyl-L-methionine + delta-Tocotrienol <=> S-Adenosyl-L-homocysteine + beta-Tocotrienol (R10492, EC 2.1.1.95). Catalysed by tocopherol O-methyltransferase: G-TMT.

## Lycopene biosynthesis, geranylgeranyl-PP => lycopene (module M00097, complete in this genome)
(1) Geranylgeranyl diphosphate <=> Prephytoene diphosphate. 2 Geranylgeranyl diphosphate <=> Diphosphate + Prephytoene diphosphate (R02065, EC 2.5.1.32). Catalysed by 15-cis-phytoene synthase: 105170255, PSY (105175975).
(2) Prephytoene diphosphate <=> 15-cis-Phytoene. Prephytoene diphosphate <=> Diphosphate + 15-cis-Phytoene (R04218, EC 2.5.1.32). Catalysed by 15-cis-phytoene synthase: 105170255, PSY.
(3) 15-cis-Phytoene <=> 15,9'-dicis-Phytofluene. 15-cis-Phytoene + Plastoquinone <=> 15,9'-dicis-Phytofluene + Plastoquinol (R09653, EC 1.3.5.5). Catalysed by 15-cis-phytoene desaturase: 105157894, 105174760.
(4) 15,9'-dicis-Phytofluene <=> 9,15,9'-tricis-zeta-Carotene. 15,9'-dicis-Phytofluene + Plastoquinone <=> 9,15,9'-tricis-zeta-Carotene + Plastoquinol (R09654, EC 1.3.5.5). Catalysed by 15-cis-phytoene desaturase: 105157894, 105174760.
(5) 9,15,9'-tricis-zeta-Carotene <=> 9,9'-dicis-zeta-Carotene (R09655, EC 5.2.1.12). Catalysed by zeta-carotene isomerase: Z-ISO (105158676).
(6) 9,9'-dicis-zeta-Carotene <=> 7,9,9'-tricis-Neurosporene. 9,9'-dicis-zeta-Carotene + Quinone <=> 7,9,9'-tricis-Neurosporene + Hydroquinone (R09656, EC 1.3.5.6). Catalysed by zeta-carotene desaturase: ZDS (105162430), 105172259.
(7) 7,9,9'-tricis-Neurosporene <=> 7,9,7',9'-tetracis-Lycopene. 7,9,9'-tricis-Neurosporene + Quinone <=> 7,9,7',9'-tetracis-Lycopene + Hydroquinone (R09658, EC 1.3.5.6). Catalysed by zeta-carotene desaturase: ZDS, 105172259.
(8) 7,9,7',9'-tetracis-Lycopene <=> Lycopene (R07512, EC 5.2.1.13). Catalysed by prolycopene isomerase: CRTISO (105161700).
(9) From the product of step 2: 15-cis-Phytoene <=> all-trans-Phytofluene. Reaction R09692. No gene is listed for this step.
(10) all-trans-Phytofluene <=> all-trans-zeta-Carotene. all-trans-Phytofluene + Acceptor <=> all-trans-zeta-Carotene + Reduced acceptor (R04787, EC 1.3.5.5). Catalysed by 15-cis-phytoene desaturase: 105157894, 105174760.
(11) all-trans-zeta-Carotene <=> all-trans-Neurosporene. all-trans-zeta-Carotene + Reduced acceptor + Oxygen <=> all-trans-Neurosporene + 2 H2O + Acceptor (R04798, EC 1.3.5.6). Catalysed by zeta-carotene desaturase: ZDS, 105172259.
(12) all-trans-Neurosporene <=> Lycopene. all-trans-Neurosporene + Reduced acceptor + Oxygen <=> Lycopene + Acceptor + 2 H2O (R04800, EC 1.3.5.6). Catalysed by zeta-carotene desaturase: ZDS, 105172259.

## Photorespiration (module M00532, complete in this genome)
(1) D-Ribulose 1,5-bisphosphate <=> 2-Phosphoglycolate + 3-Phospho-D-glycerate. D-Ribulose 1,5-bisphosphate + Oxygen <=> 3-Phospho-D-glycerate + 2-Phosphoglycolate (R03140, EC 4.1.1.39). Catalysed by ribulose-bisphosphate carboxylase large chain: rbcL (11452419); ribulose-bisphosphate carboxylase small chain: 105155701, 105170701, 105178030, 105178031.
(2) 2-Phosphoglycolate <=> Glycolate. 2-Phosphoglycolate + H2O <=> Glycolate + Orthophosphate (R01334, EC 3.1.3.18). Catalysed by phosphoglycolate phosphatase: 105166877, PGLP2 (105175221).
(3) Glycolate + Oxygen <=> Glyoxylate + Hydrogen peroxide (R00475, EC 1.1.3.15). Catalysed by (S)-2-hydroxy-acid oxidase: 105157823, 105165505, GOX3 (105175735), 105176885.
(4) Hydrogen peroxide <=> Oxygen. 2 Hydrogen peroxide <=> Oxygen + 2 H2O (R00009, EC 1.11.1.6). Catalysed by catalase: 105158885, 105178686.
(5) From the product of step 3: Glyoxylate + L-Glutamate <=> 2-Oxoglutarate + Glycine. Glycine + 2-Oxoglutarate <=> Glyoxylate + L-Glutamate (R00372, EC 2.6.1.4, 2.6.1.44). Catalysed by alanine-glyoxylate transaminase / (R)-3-amino-2-methylpropionate-pyruvate transaminase: 105163930, 105163983, AGT2 (105171238), PYD4 (105174636), 105176497; alanine-glyoxylate transaminase / serine-glyoxylate transaminase / serine-pyruvate transaminase: 105163654, AGT (105170923); glutamate--glyoxylate aminotransferase: AOAT2 (105156639), 105168292.
  Alternative to step 5: Glyoxylate => Glycine. L-Alanine + Glyoxylate <=> Pyruvate + Glycine (R00369, EC 2.6.1.44). Catalysed by alanine-glyoxylate transaminase / (R)-3-amino-2-methylpropionate-pyruvate transaminase: 105163930, 105163983, AGT2, PYD4, 105176497; alanine-glyoxylate transaminase / serine-glyoxylate transaminase / serine-pyruvate transaminase: 105163654, AGT; glutamate--glyoxylate aminotransferase: AOAT2, 105168292.
(6) Glycine <=> L-Serine. 5,10-Methylenetetrahydrofolate + Glycine + H2O <=> Tetrahydrofolate + L-Serine (R00945, EC 2.1.2.1). Catalysed by glycine hydroxymethyltransferase: SHM1 (105158550), 105159052, SHM3 (105164687), SHM4 (105166533), 105169124, 105172556.
(7) L-Serine + Glyoxylate <=> Hydroxypyruvate + Glycine (R00588, EC 2.6.1.45). Catalysed by alanine-glyoxylate transaminase / serine-glyoxylate transaminase / serine-pyruvate transaminase: 105163654, AGT.
(8) Hydroxypyruvate <=> D-Glycerate. D-Glycerate + NAD+ <=> Hydroxypyruvate + NADH + H+ (R01388, EC 1.1.1.29, 1.1.1.81). Catalysed by glycerate dehydrogenase: HPR (105173028); glyoxylate/hydroxypyruvate reductase: 105164166, 105173205. Alternatively: D-Glycerate + NADP+ <=> Hydroxypyruvate + NADPH + H+ (R01392, EC 1.1.1.79, 1.1.1.81). Catalysed by glyoxylate/hydroxypyruvate reductase: 105164166, 105173205; glyoxylate/succinic semialdehyde reductase: GLYR2 (105163438), GLYR1 (105163806).
(9) D-Glycerate <=> 3-Phospho-D-glycerate. ATP + D-Glycerate <=> ADP + 3-Phospho-D-glycerate (R01514, EC 2.7.1.31). Catalysed by D-glycerate 3-kinase: LOC105157566 (105157566).
(10) From the product of step 7: Glycine <=> Ammonia. Glycine + Tetrahydrofolate + NAD+ <=> 5,10-Methylenetetrahydrofolate + Ammonia + CO2 + NADH + H+ (R01221, EC 1.4.1.27). Catalysed by glycine cleavage system P protein (glycine dehydrogenase): 105164671, 105176668; dihydrolipoyl dehydrogenase: 105156821, 105172423, 105178852, 105178905; glycine cleavage system T protein (aminomethyltransferase): LOC105167993 (105167993), LOC105175331 (105175331); glycine cleavage system H protein: 105157265, 105175878.

## Valine/isoleucine biosynthesis, pyruvate => valine / 2-oxobutanoate => isoleucine (module M00019, complete in this genome)
(1) Pyruvate <=> (S)-2-Acetolactate. (S)-2-Acetolactate + CO2 <=> 2 Pyruvate (R00226, EC 2.2.1.6). Catalysed by acetolactate synthase I/II/III large subunit: CSR1 (105158132); acetolactate synthase I/III small subunit: 105166891, 105167154.
(2) (S)-2-Acetolactate <=> 3-Hydroxy-3-methyl-2-oxobutanoic acid (R05071, EC 1.1.1.86). Catalysed by ketol-acid reductoisomerase: 105178441.
(3) 3-Hydroxy-3-methyl-2-oxobutanoic acid <=> (R)-2,3-Dihydroxy-3-methylbutanoate. (R)-2,3-Dihydroxy-3-methylbutanoate + NADP+ <=> 3-Hydroxy-3-methyl-2-oxobutanoic acid + NADPH + H+ (R04440, EC 1.1.1.86). Catalysed by ketol-acid reductoisomerase: 105178441.
  Alternative to steps 2-3: (S)-2-Acetolactate => (R)-2,3-Dihydroxy-3-methylbutanoate. (R)-2,3-Dihydroxy-3-methylbutanoate + NADP+ <=> (S)-2-Acetolactate + NADPH + H+ (R04439, EC 1.1.1.86). Catalysed by ketol-acid reductoisomerase: 105178441.
(4) (R)-2,3-Dihydroxy-3-methylbutanoate <=> 3-Methyl-2-oxobutanoic acid. (R)-2,3-Dihydroxy-3-methylbutanoate <=> 3-Methyl-2-oxobutanoic acid + H2O (R04441, EC 4.2.1.9). Catalysed by dihydroxy-acid dehydratase: 105158638.
(5) 3-Methyl-2-oxobutanoic acid <=> L-Valine. L-Valine + 2-Oxoglutarate <=> 3-Methyl-2-oxobutanoic acid + L-Glutamate (R01214, EC 2.6.1.42). Catalysed by branched-chain amino acid aminotransferase: 105155643, 105161322, 105162194.
(6) New starting compound: 2-Oxobutanoate <=> (S)-2-Aceto-2-hydroxybutanoate. Pyruvate + 2-Oxobutanoate <=> (S)-2-Aceto-2-hydroxybutanoate + CO2 (R08648, EC 2.2.1.6). Catalysed by acetolactate synthase I/II/III large subunit: CSR1; acetolactate synthase I/III small subunit: 105166891, 105167154.
(7) (S)-2-Aceto-2-hydroxybutanoate <=> (R)-3-Hydroxy-3-methyl-2-oxopentanoate (R05069, EC 1.1.1.86). Catalysed by ketol-acid reductoisomerase: 105178441.
(8) (R)-3-Hydroxy-3-methyl-2-oxopentanoate <=> (R)-2,3-Dihydroxy-3-methylpentanoate. (R)-2,3-Dihydroxy-3-methylpentanoate + NADP+ <=> (R)-3-Hydroxy-3-methyl-2-oxopentanoate + NADPH + H+ (R05068, EC 1.1.1.86). Catalysed by ketol-acid reductoisomerase: 105178441.
(9) (R)-2,3-Dihydroxy-3-methylpentanoate <=> (S)-3-Methyl-2-oxopentanoic acid. (R)-2,3-Dihydroxy-3-methylpentanoate <=> (S)-3-Methyl-2-oxopentanoic acid + H2O (R05070, EC 4.2.1.9). Catalysed by dihydroxy-acid dehydratase: 105158638.
(10) (S)-3-Methyl-2-oxopentanoic acid <=> L-Isoleucine. L-Isoleucine + 2-Oxoglutarate <=> (S)-3-Methyl-2-oxopentanoic acid + L-Glutamate (R02199, EC 2.6.1.42). Catalysed by branched-chain amino acid aminotransferase: 105155643, 105161322, 105162194.

## Histidine biosynthesis, PRPP => histidine (module M00026, complete in this genome)
(1) 5-Phospho-alpha-D-ribose 1-diphosphate <=> 1-(5-Phospho-D-ribosyl)-ATP. 1-(5-Phospho-D-ribosyl)-ATP + Diphosphate <=> ATP + 5-Phospho-alpha-D-ribose 1-diphosphate (R01071, EC 2.4.2.17). Catalysed by ATP phosphoribosyltransferase: 105169104, 105172541.
(2) 1-(5-Phospho-D-ribosyl)-ATP <=> Phosphoribosyl-AMP. 1-(5-Phospho-D-ribosyl)-ATP + H2O <=> Phosphoribosyl-AMP + Diphosphate (R04035, EC 3.6.1.31). Catalysed by phosphoribosyl-AMP cyclohydrolase / phosphoribosyl-ATP pyrophosphohydrolase: AT-IE (105179405).
(3) Phosphoribosyl-AMP <=> 5-(5-Phospho-D-ribosylaminoformimino)-1-(5-phosphoribosyl)-imidazole-4-carboxamide. Phosphoribosyl-AMP + H2O <=> 5-(5-Phospho-D-ribosylaminoformimino)-1-(5-phosphoribosyl)-imidazole-4-carboxamide (R04037, EC 3.5.4.19). Catalysed by phosphoribosyl-AMP cyclohydrolase / phosphoribosyl-ATP pyrophosphohydrolase: AT-IE.
(4) 5-(5-Phospho-D-ribosylaminoformimino)-1-(5-phosphoribosyl)-imidazole-4-carboxamide <=> N-(5'-Phospho-D-1'-ribulosylformimino)-5-amino-1-(5''-phospho-D-ribosyl)-4-imidazolecarboxamide (R04640, EC 5.3.1.16). Catalysed by phosphoribosylformimino-5-aminoimidazole carboxamide ribotide isomerase: APG10 (105174062).
(5) N-(5'-Phospho-D-1'-ribulosylformimino)-5-amino-1-(5''-phospho-D-ribosyl)-4-imidazolecarboxamide <=> D-erythro-1-(Imidazol-4-yl)glycerol 3-phosphate. N-(5'-Phospho-D-1'-ribulosylformimino)-5-amino-1-(5''-phospho-D-ribosyl)-4-imidazolecarboxamide + L-Glutamine <=> D-erythro-1-(Imidazol-4-yl)glycerol 3-phosphate + 1-(5'-Phosphoribosyl)-5-amino-4-imidazolecarboxamide + L-Glutamate (R04558, EC 4.3.2.10). Catalysed by imidazole glycerol-phosphate synthase: AT-HF (105176677).
(6) D-erythro-1-(Imidazol-4-yl)glycerol 3-phosphate <=> 3-(Imidazol-4-yl)-2-oxopropyl phosphate. D-erythro-1-(Imidazol-4-yl)glycerol 3-phosphate <=> 3-(Imidazol-4-yl)-2-oxopropyl phosphate + H2O (R03457, EC 4.2.1.19). Catalysed by imidazoleglycerol-phosphate dehydratase: 105156994, 105156995, 105156997, 105171349.
(7) 3-(Imidazol-4-yl)-2-oxopropyl phosphate <=> L-Histidinol phosphate. L-Histidinol phosphate + 2-Oxoglutarate <=> 3-(Imidazol-4-yl)-2-oxopropyl phosphate + L-Glutamate (R03243, EC 2.6.1.9). Catalysed by histidinol-phosphate aminotransferase: LOC105156577 (105156577), LOC105168185 (105168185).
(8) L-Histidinol phosphate <=> L-Histidinol. L-Histidinol phosphate + H2O <=> L-Histidinol + Orthophosphate (R03013, EC 3.1.3.15). Catalysed by inositol-phosphate phosphatase / L-galactose 1-phosphate phosphatase / histidinol-phosphatase: IMPL2 (105169672).
(9) L-Histidinol <=> L-Histidinal. L-Histidinol + NAD+ <=> L-Histidinal + NADH + H+ (R03012, EC 1.1.1.23). Catalysed by histidinol dehydrogenase: HDH (105162416).
(10) L-Histidinal <=> L-Histidine. L-Histidinal + H2O + NAD+ <=> L-Histidine + NADH + H+ (R01163, EC 1.1.1.23). Catalysed by histidinol dehydrogenase: HDH.

## Heme biosynthesis, plants and bacteria, glutamate => heme (module M00121, complete in this genome)
(1) L-Glutamate <=> L-Glutamyl-tRNA(Glu). tRNA(Glu) + L-Glutamate + ATP <=> L-Glutamyl-tRNA(Glu) + Diphosphate + AMP (R05578, EC 6.1.1.17). Catalysed by glutamyl-tRNA synthetase: 105169020, ERS (105169873).
(2) L-Glutamyl-tRNA(Glu) <=> (S)-4-Amino-5-oxopentanoate. L-Glutamyl-tRNA(Glu) + NADPH + H+ <=> (S)-4-Amino-5-oxopentanoate + tRNA(Glu) + NADP+ (R04109, EC 1.2.1.70). Catalysed by glutamyl-tRNA reductase: 105159056, 105169321.
(3) (S)-4-Amino-5-oxopentanoate <=> 5-Aminolevulinate. 5-Aminolevulinate <=> (S)-4-Amino-5-oxopentanoate (R02272, EC 5.4.3.8). Catalysed by glutamate-1-semialdehyde 2,1-aminomutase: 105156088.
(4) 5-Aminolevulinate <=> Porphobilinogen. 2 5-Aminolevulinate <=> Porphobilinogen + 2 H2O (R00036, EC 4.2.1.24). Catalysed by porphobilinogen synthase: 105155358.
(5) Porphobilinogen <=> Hydroxymethylbilane. 4 Porphobilinogen + H2O <=> Hydroxymethylbilane + 4 Ammonia (R00084, EC 2.5.1.61). Catalysed by hydroxymethylbilane synthase: 105176519.
(6) Hydroxymethylbilane <=> Uroporphyrinogen III. Hydroxymethylbilane <=> Uroporphyrinogen III + H2O (R03165, EC 4.2.1.75). Catalysed by uroporphyrinogen-III synthase: HEMD (105166231).
(7) Uroporphyrinogen III <=> Coproporphyrinogen III. Uroporphyrinogen III <=> Coproporphyrinogen III + 4 CO2 (R03197, EC 4.1.1.37). Catalysed by uroporphyrinogen decarboxylase: HEME2 (105166996), HEME1 (105176937).
(8) Coproporphyrinogen III <=> Protoporphyrinogen IX. Coproporphyrinogen III + Oxygen <=> Protoporphyrinogen IX + 2 CO2 + 2 H2O (R03220, EC 1.3.3.3). Catalysed by coproporphyrinogen III oxidase: 105175924.
(9) Protoporphyrinogen IX <=> Protoporphyrin. Protoporphyrinogen IX + 3 Oxygen <=> Protoporphyrin + 3 Hydrogen peroxide (R03222, EC 1.3.3.4). Catalysed by protoporphyrinogen/coproporphyrinogen III oxidase: PPOX (105162979), HEMG2 (105177408).
(10) Protoporphyrin <=> Heme. Protoporphyrin + Fe2+ <=> Heme + 2 H+ (R00310, EC 4.98.1.1). Catalysed by protoporphyrin/coproporphyrin ferrochelatase: 105175450, 105178020.

## Phylloquinone biosynthesis, chorismate (+ phytyl-PP) => phylloquinol (module M00932, complete in this genome)
(1) Chorismate <=> Isochorismate (R01717, EC 5.4.4.2). Catalysed by menaquinone-specific isochorismate synthase: 105157014, 105168770; isochorismate synthase / 2-succinyl-5-enolpyruvyl-6-hydroxy-3-cyclohexene-1-carboxylate synthase / 2-succinyl-6-hydroxy-2,4-cyclohexadiene-1-carboxylate synthase / o-succinylbenzoate synthase: PHYLLO (105161713).
(2) Isochorismate <=> 2-Succinyl-5-enolpyruvyl-6-hydroxy-3-cyclohexene-1-carboxylate. Isochorismate + 2-Oxoglutarate <=> 2-Succinyl-5-enolpyruvyl-6-hydroxy-3-cyclohexene-1-carboxylate + CO2 (R08165, EC 2.2.1.9). Catalysed by isochorismate synthase / 2-succinyl-5-enolpyruvyl-6-hydroxy-3-cyclohexene-1-carboxylate synthase / 2-succinyl-6-hydroxy-2,4-cyclohexadiene-1-carboxylate synthase / o-succinylbenzoate synthase: PHYLLO.
(3) 2-Succinyl-5-enolpyruvyl-6-hydroxy-3-cyclohexene-1-carboxylate <=> (1R,6R)-6-Hydroxy-2-succinylcyclohexa-2,4-diene-1-carboxylate. 2-Succinyl-5-enolpyruvyl-6-hydroxy-3-cyclohexene-1-carboxylate <=> (1R,6R)-6-Hydroxy-2-succinylcyclohexa-2,4-diene-1-carboxylate + Pyruvate (R08166, EC 4.2.99.20). Catalysed by isochorismate synthase / 2-succinyl-5-enolpyruvyl-6-hydroxy-3-cyclohexene-1-carboxylate synthase / 2-succinyl-6-hydroxy-2,4-cyclohexadiene-1-carboxylate synthase / o-succinylbenzoate synthase: PHYLLO.
(4) (1R,6R)-6-Hydroxy-2-succinylcyclohexa-2,4-diene-1-carboxylate <=> 2-Succinylbenzoate. 2-Succinylbenzoate + H2O <=> (1R,6R)-6-Hydroxy-2-succinylcyclohexa-2,4-diene-1-carboxylate (R04031, EC 4.2.1.113). Catalysed by isochorismate synthase / 2-succinyl-5-enolpyruvyl-6-hydroxy-3-cyclohexene-1-carboxylate synthase / 2-succinyl-6-hydroxy-2,4-cyclohexadiene-1-carboxylate synthase / o-succinylbenzoate synthase: PHYLLO.
(5) 2-Succinylbenzoate <=> 2-Succinylbenzoyl-CoA. ATP + 2-Succinylbenzoate + CoA <=> AMP + Diphosphate + 2-Succinylbenzoyl-CoA (R04030, EC 6.2.1.26). Catalysed by o-succinylbenzoate---CoA ligase: AAE14 (105167258).
(6) 2-Succinylbenzoyl-CoA <=> 1,4-Dihydroxy-2-naphthoyl-CoA. 2-Succinylbenzoyl-CoA <=> 1,4-Dihydroxy-2-naphthoyl-CoA + H2O (R07263, EC 4.1.3.36). Catalysed by naphthoate synthase: ECHID (105156613).
(7) 1,4-Dihydroxy-2-naphthoyl-CoA <=> 1,4-Dihydroxy-2-naphthoate. 1,4-Dihydroxy-2-naphthoyl-CoA + H2O <=> 1,4-Dihydroxy-2-naphthoate + CoA (R07262, EC 3.1.2.28). Catalysed by 1,4-dihydroxy-2-naphthoyl-CoA hydrolase: 105159746, 105162540.
(8) 1,4-Dihydroxy-2-naphthoate => 2-Carboxy-1,4-naphthoquinone. Reaction R12254. No gene is listed for this step.
(9) 2-Carboxy-1,4-naphthoquinone + Phytyl diphosphate <=> 2-Phytyl-1,4-naphthoquinone. Phytyl diphosphate + 2-Carboxy-1,4-naphthoquinone <=> 2-Phytyl-1,4-naphthoquinone + Diphosphate + CO2 (R12255, EC 2.5.1.130). Catalysed by 2-carboxy-1,4-naphthoquinone phytyltransferase: 105169246, 105169248, 105169249.
(10) 2-Phytyl-1,4-naphthoquinone <=> Demethylphylloquinol. 2-Phytyl-1,4-naphthoquinone + NADPH + H+ <=> Demethylphylloquinol + NADP+ (R11061, EC 1.6.5.12). Catalysed by demethylphylloquinone reductase: NDC1 (105176066).
(11) Demethylphylloquinol <=> Phylloquinol. Demethylphylloquinol + S-Adenosyl-L-methionine <=> Phylloquinol + S-Adenosyl-L-homocysteine (R04994, EC 2.1.1.329). Catalysed by demethylphylloquinol methyltransferase: MENG (105156625), 105168283, 105168658.

## Riboflavin biosynthesis, plants and bacteria, GTP => riboflavin/FMN/FAD (module M00125, complete in this genome)
(1) GTP <=> 2,5-Diamino-6-(5-phospho-D-ribosylamino)pyrimidin-4(3H)-one. GTP + 4 H2O <=> Formate + 2,5-Diamino-6-(5-phospho-D-ribosylamino)pyrimidin-4(3H)-one + 2 Orthophosphate (R00425, EC 3.5.4.25). Catalysed by 3,4-dihydroxy 2-butanone 4-phosphate synthase / GTP cyclohydrolase II: GCH (105169255), RIBA3 (105170832), LOC105172615 (105172615).
(2) 2,5-Diamino-6-(5-phospho-D-ribosylamino)pyrimidin-4(3H)-one <=> 5-Amino-6-(5'-phosphoribosylamino)uracil. 2,5-Diamino-6-(5-phospho-D-ribosylamino)pyrimidin-4(3H)-one + H2O <=> 5-Amino-6-(5'-phosphoribosylamino)uracil + Ammonia (R03459, EC 3.5.4.26). Catalysed by diaminohydroxyphosphoribosylaminopyrimidine deaminase / 5-amino-6-(5-phosphoribosylamino)uracil reductase: 105161237, 105172395.
(3) 5-Amino-6-(5'-phosphoribosylamino)uracil <=> 5-Amino-6-(5'-phospho-D-ribitylamino)uracil. 5-Amino-6-(5'-phospho-D-ribitylamino)uracil + NADP+ <=> 5-Amino-6-(5'-phosphoribosylamino)uracil + NADPH + H+ (R03458, EC 1.1.1.193). Catalysed by diaminohydroxyphosphoribosylaminopyrimidine deaminase / 5-amino-6-(5-phosphoribosylamino)uracil reductase: 105161237, 105172395.
(4) 5-Amino-6-(5'-phospho-D-ribitylamino)uracil <=> 5-Amino-6-(1-D-ribitylamino)uracil. 5-Amino-6-(5'-phospho-D-ribitylamino)uracil + H2O <=> 5-Amino-6-(1-D-ribitylamino)uracil + Orthophosphate (R07280, EC 3.1.3.104). Catalysed by FMN hydrolase / 5-amino-6-(5-phospho-D-ribitylamino)uracil phosphatase: FHY1 (105161259); 5-amino-6-(5-phospho-D-ribitylamino)uracil phosphatase: 105157860, 105164093.
(5) New starting compound: D-Ribulose 5-phosphate <=> L-3,4-Dihydroxybutan-2-one 4-phosphate. D-Ribulose 5-phosphate <=> L-3,4-Dihydroxybutan-2-one 4-phosphate + Formate (R07281, EC 4.1.99.12). Catalysed by 3,4-dihydroxy 2-butanone 4-phosphate synthase / GTP cyclohydrolase II: GCH, RIBA3, LOC105172615.
(6) 5-Amino-6-(1-D-ribitylamino)uracil + L-3,4-Dihydroxybutan-2-one 4-phosphate <=> 6,7-Dimethyl-8-(D-ribityl)lumazine. 5-Amino-6-(1-D-ribitylamino)uracil + L-3,4-Dihydroxybutan-2-one 4-phosphate <=> 6,7-Dimethyl-8-(D-ribityl)lumazine + 2 H2O + Orthophosphate (R04457, EC 2.5.1.78). Catalysed by 6,7-dimethyl-8-ribityllumazine synthase: COS1 (105158830).
(7) 6,7-Dimethyl-8-(D-ribityl)lumazine <=> Riboflavin. 2 6,7-Dimethyl-8-(D-ribityl)lumazine <=> Riboflavin + 5-Amino-6-(1-D-ribitylamino)uracil (R00066, EC 2.5.1.9). Catalysed by riboflavin synthase: 105176808.
(8) Riboflavin <=> FMN. ATP + Riboflavin <=> ADP + FMN (R00549, EC 2.7.1.26). Catalysed by riboflavin kinase / FMN hydrolase: 105157006, 105175460, 105178440.
(9) FMN <=> FAD. ATP + FMN <=> Diphosphate + FAD (R00161, EC 2.7.7.2). Catalysed by FAD synthetase: 105159794.
